AraGEM (desmondlun/MOST): Glycosphingolipid biosynthesis - neo-lactoseries
Organism: Arabidopsis thaliana
7 reactions and 22 genes.

1. galactoside 2-alpha-L-fucosyltransferase / xyloglucan alpha-(1,2)-fucosyltransferase (FUT1) (FT1), EC 2.4.1.69
   GDP-L-fucose + Paragloboside ⇌ GDP + IV2Fuc-nLc4Cer  (cytosol)
   Genes: FT1 [AT2G03220]

2. galactoside 2-alpha-L-fucosyltransferase / xyloglucan alpha-(1,2)-fucosyltransferase (FUT1) (FT1), EC 2.4.1.-
   GDP-L-fucose + nLc5Cer ⇌ GDP + Type II B antigen  (cytosol)
   Genes: CALS1 [AT1G05570] or AT1G11880 or AT1G14070 or FUT6 [AT1G14080] or EBS3 [AT1G16900] or EBS1 [AT1G71220] or FUT13 [AT1G71990] or AT1G78800 or FUT2 [AT2G03210] or CALS5 [AT2G13680] or FUT10 [AT2G15350] or FUT5 [AT2G15370] or LEW3 [AT2G40190] or AT2G44660 or GAUT9 [AT3G02350] or QUA1 [AT3G25140] or SQD2 [AT5G01220] or ALG10 [AT5G02410] or AT5G14850 or PNT1 [AT5G22130] or AT5G38460

3. galactoside 2-alpha-L-fucosyltransferase / xyloglucan alpha-(1,2)-fucosyltransferase (FUT1) (FT1), EC 2.4.1.69
   GDP-L-fucose + G00057 ⇌ GDP + Type IIIH glycolipid  (cytosol)
   Genes: FT1 [AT2G03220]

4. galactoside 2-alpha-L-fucosyltransferase / xyloglucan alpha-(1,2)-fucosyltransferase (FUT1) (FT1), EC 2.4.1.69
   GDP-L-fucose + nLc6Cer ⇌ GDP + VI2Fuc-nLc6  (cytosol)
   Genes: FT1 [AT2G03220]

5. galactoside 2-alpha-L-fucosyltransferase / xyloglucan alpha-(1,2)-fucosyltransferase (FUT1) (FT1), EC 2.4.1.69
   GDP-L-fucose + G00073 ⇌ GDP + G00074  (cytosol)
   Genes: FT1 [AT2G03220]

6. galactoside 2-alpha-L-fucosyltransferase / xyloglucan alpha-(1,2)-fucosyltransferase (FUT1) (FT1), EC 2.4.1.69
   GDP-L-fucose + iso-nLc8Cer ⇌ GDP + Monofucosyllactoisooctaosylceramide  (cytosol)
   Genes: FT1 [AT2G03220]

7. galactoside 2-alpha-L-fucosyltransferase / xyloglucan alpha-(1,2)-fucosyltransferase (FUT1) (FT1), EC 2.4.1.69
   GDP-L-fucose + Monofucosyllactoisooctaosylceramide ⇌ GDP + G00079  (cytosol)
   Genes: FT1 [AT2G03220]